A KEGG organism pathway
Organism: Acinetobacter venetianus (Prokaryotes > Bacteria > other Gammaproteobacteria > Acinetobacter)
Genes are placed on KEGG's reference pathway by orthology. The organism may not use every step.
Only part of this genome's gene assignments is listed here.

[Reaction sequence 1]
Step 1: IMP => Xanthosine 5'-phosphate. IMP + NAD+ + H2O <=> Xanthosine 5'-phosphate + NADH + H+ (R01130, EC 1.1.1.205). Catalysed by IMP dehydrogenase: guaB (HWI77_00725).
Step 2: Xanthosine 5'-phosphate => GMP. ATP + Xanthosine 5'-phosphate + Ammonia <=> AMP + Diphosphate + GMP (R01230, EC 6.3.5.2). Catalysed by GMP synthase (glutamine-hydrolysing): HWI77_06215, guaA (HWI77_16295). Alternatively: ATP + Xanthosine 5'-phosphate + L-Glutamine + H2O <=> AMP + Diphosphate + GMP + L-Glutamate (R01231, EC 6.3.5.2). Catalysed by GMP synthase (glutamine-hydrolysing): HWI77_06215, guaA.
Step 3: GMP <=> GDP. ATP + GMP <=> ADP + GDP (R00332, EC 2.7.4.8). Catalysed by guanylate kinase: gmk (HWI77_01460).
Step 4: GDP <=> GTP. ATP + GDP <=> ADP + GTP (R00330, EC 2.7.4.6). Catalysed by nucleoside-diphosphate kinase: ndk (HWI77_02635).

[Reaction sequence 2]
Step 1: IMP => N6-(1,2-Dicarboxyethyl)-AMP. GTP + IMP + L-Aspartate <=> GDP + Orthophosphate + N6-(1,2-Dicarboxyethyl)-AMP (R01135, EC 6.3.4.4). Catalysed by adenylosuccinate synthase: HWI77_06025.
Step 2: N6-(1,2-Dicarboxyethyl)-AMP => AMP. N6-(1,2-Dicarboxyethyl)-AMP <=> Fumarate + AMP (R01083, EC 4.3.2.2). Catalysed by adenylosuccinate lyase: purB (HWI77_10975).
Step 3: AMP <=> ADP. ATP + AMP <=> 2 ADP (R00127, EC 2.7.4.3). Catalysed by adenylate kinase: adk (HWI77_12170).
Step 4: ADP <=> ATP. ATP + NDP <=> ADP + Nucleoside triphosphate (R00331, EC 2.7.4.6). Catalysed by nucleoside-diphosphate kinase: ndk.

[Reaction sequence 3 (genes listed for only part of it)]
Step 1: ADP => dADP. Reaction R02017.
Step 2: dADP <=> dATP. ATP + dADP <=> ADP + dATP (R01137, EC 2.7.4.6). Catalysed by nucleoside-diphosphate kinase: ndk.
Step 3: New starting compound: GDP => dGDP. Reaction R02019.
Step 4: dGDP <=> dGTP. ATP + dGDP <=> ADP + dGTP (R01857, EC 2.7.4.6). Catalysed by nucleoside-diphosphate kinase: ndk.
Step 5: New starting compound: CDP => dCDP. Reaction R02024.
Step 6: dCDP <=> dCTP. ATP + dCDP <=> ADP + dCTP (R02326, EC 2.7.4.6). Catalysed by nucleoside-diphosphate kinase: ndk.
Step 7: New starting compound: UDP <=> dUDP. Reaction R02018.
Step 8: dUDP <=> dUTP. ATP + dUDP <=> ADP + dUTP (R02331, EC 2.7.4.6). Catalysed by nucleoside-diphosphate kinase: ndk.

[Reaction sequence 4 (genes listed for only part of it)]
Step 1: UDP <=> dUDP. Reaction R02018.
Step 2: dUDP <=> dUTP. Reaction R02331 (ndk), as in step 8 of reaction sequence 3.
Step 3: dUTP => dUMP. dUTP + H2O <=> dUMP + Diphosphate (R02100, EC 3.6.1.23). Catalysed by dUTP diphosphatase: dut (HWI77_12630).
Step 4: dUMP => dTMP. dUMP + 5,10-Methylenetetrahydrofolate <=> Dihydrofolate + dTMP (R02101, EC 2.1.1.45). Catalysed by thymidylate synthase: thyA (HWI77_14580).
Step 5: dTMP => dTDP. Reaction R02094.
Step 6: dTDP <=> dTTP. ATP + dTDP <=> ADP + dTTP (R02093, EC 2.7.4.6). Catalysed by nucleoside-diphosphate kinase: ndk.

[Reaction sequence 5 (genes listed for only part of it)]
Step 1: UMP <=> UDP. ATP + UMP <=> ADP + UDP (R00158, EC 2.7.4.22). Catalysed by uridylate kinase: pyrH (HWI77_07580).
Step 2: UDP <=> UTP. ATP + UDP <=> ADP + UTP (R00156, EC 2.7.4.6). Catalysed by nucleoside-diphosphate kinase: ndk.
Step 3: UTP => CTP. Reaction R00571 or R00573.
Step 4: CTP <=> CDP. ATP + CDP <=> ADP + CTP (R00570, EC 2.7.4.6). Catalysed by nucleoside-diphosphate kinase: ndk.

[Reaction sequence 6]
Step 1: GMP => Guanosine. GMP + H2O <=> Guanosine + Orthophosphate (R01227, EC 3.1.3.-). Catalysed by GMP/IMP 5'-nucleotidase: HWI77_06425.
Step 2: Guanosine <=> Guanine. Guanosine + Orthophosphate <=> Guanine + alpha-D-Ribose 1-phosphate (R02147, EC 2.4.2.1). Catalysed by purine-nucleoside/S-methyl-5'-thioadenosine phosphorylase / adenosine deaminase: pgeF (HWI77_12810).
Step 3: Guanine => Xanthine. Guanine + H2O <=> Xanthine + Ammonia (R01676, EC 3.5.4.3). Catalysed by guanine deaminase: guaD (HWI77_16925).
Step 4: Xanthine => Urate. Xanthine + NAD+ + H2O <=> Urate + NADH + H+ (R02103, EC 1.17.1.4). Catalysed by xanthine dehydrogenase YagT iron-sulfur-binding subunit: HWI77_18335.

[Further reactions]
* IMP => Inosine. IMP + H2O <=> Inosine + Orthophosphate (R01126, EC 3.1.3.-). Catalysed by GMP/IMP 5'-nucleotidase: HWI77_06425.
* Adenosine => Inosine. Adenosine + H2O <=> Inosine + Ammonia (R01560, EC 3.5.4.4). Catalysed by purine-nucleoside/S-methyl-5'-thioadenosine phosphorylase / adenosine deaminase: pgeF.
* Inosine <=> Hypoxanthine. Inosine + Orthophosphate <=> Hypoxanthine + alpha-D-Ribose 1-phosphate (R01863, EC 2.4.2.1). Catalysed by purine-nucleoside/S-methyl-5'-thioadenosine phosphorylase / adenosine deaminase: pgeF.
* Hypoxanthine => Xanthine. Hypoxanthine + NAD+ + H2O <=> Xanthine + NADH + H+ (R01768, EC 1.17.1.4). Catalysed by xanthine dehydrogenase YagT iron-sulfur-binding subunit: HWI77_18335.
* Hypoxanthine => IMP. IMP + Diphosphate <=> Hypoxanthine + 5-Phospho-alpha-D-ribose 1-diphosphate (R01132, EC 2.4.2.8). Catalysed by hypoxanthine phosphoribosyltransferase: hpt (HWI77_16930).
* Guanine => GMP. GMP + Diphosphate <=> Guanine + 5-Phospho-alpha-D-ribose 1-diphosphate (R01229, EC 2.4.2.8). Catalysed by hypoxanthine phosphoribosyltransferase: hpt.
* dGMP <=> dGDP. ATP + dGMP <=> ADP + dGDP (R02090, EC 2.7.4.8). Catalysed by guanylate kinase: gmk.
* Uracil => UMP. UMP + Diphosphate <=> Uracil + 5-Phospho-alpha-D-ribose 1-diphosphate (R00966, EC 2.4.2.9). Catalysed by uracil phosphoribosyltransferase: upp (HWI77_13360).
* dCTP => dUTP. dCTP + H2O <=> dUTP + Ammonia (R02325, EC 3.5.4.13). Catalysed by dCTP deaminase: HWI77_13210.
* dTTP => dTMP. dTTP + H2O <=> dTMP + Diphosphate (R11323, EC 3.6.1.9). Catalysed by nucleoside triphosphate diphosphatase: mazG (HWI77_13980).
* Adenosine <=> Adenine. Adenosine + Orthophosphate <=> Adenine + alpha-D-Ribose 1-phosphate (R01561, EC 2.4.2.1). Catalysed by purine-nucleoside/S-methyl-5'-thioadenosine phosphorylase / adenosine deaminase: pgeF.
* Xanthine => Xanthosine 5'-phosphate. Xanthosine 5'-phosphate + Diphosphate <=> Xanthine + 5-Phospho-alpha-D-ribose 1-diphosphate (R02142, EC 2.4.2.8). Catalysed by hypoxanthine phosphoribosyltransferase: hpt.
* ATP => AMP. ATP + H2O <=> AMP + Diphosphate (R00087, EC 3.6.1.9). Catalysed by nucleoside triphosphate diphosphatase: mazG.
* GTP => GMP. GTP + H2O <=> GMP + Diphosphate (R00426, EC 3.6.1.9). Catalysed by nucleoside triphosphate diphosphatase: mazG.
* UTP => UMP. UTP + H2O <=> UMP + Diphosphate (R00662, EC 3.6.1.9). Catalysed by nucleoside triphosphate diphosphatase: mazG.
* CTP => CMP. CTP + H2O <=> CMP + Diphosphate (R00515, EC 3.6.1.9). Catalysed by nucleoside triphosphate diphosphatase: mazG.
* dIDP <=> dITP. ATP + dIDP <=> ADP + dITP (R03530, EC 2.7.4.6). Catalysed by nucleoside-diphosphate kinase: ndk.
* IDP <=> ITP. ATP + IDP <=> ADP + ITP (R00722, EC 2.7.4.6). Catalysed by nucleoside-diphosphate kinase: ndk.
* dAMP <=> dADP. ATP + dAMP <=> ADP + dADP (R01547, EC 2.7.4.3). Catalysed by adenylate kinase: adk.

This pathway is Nucleotide metabolism - Acinetobacter venetianus.
KEGG pathway avz01232
Class: Pathway map

[Modules complete in this genome]
* Adenine ribonucleotide biosynthesis, IMP => ADP,ATP (M00049)
* Guanine ribonucleotide biosynthesis, IMP => GDP,GTP (M00050)
